Pathway: Metabolic pathways - Rhodococcus pyridinivorans SB3094 (part 8 of 9)
KEGG pathway rpy01100
Organism: Rhodococcus pyridinivorans SB3094 (Prokaryotes > Bacteria > Actinomycetota > Rhodococcus)
Genes are placed on KEGG's reference pathway by orthology. The organism may not use every step.

## Further reactions
* Putrescine <=> 4-Aminobutyraldehyde. Putrescine + Pyruvate <=> 4-Aminobutyraldehyde + L-Alanine (R08714, EC 2.6.1.113). Catalysed by putrescine---pyruvate transaminase: Y013_01645.
* 3,4-Dihydroxymandelaldehyde <=> 3,4-Dihydroxyphenylethyleneglycol. 3,4-Dihydroxyphenylethyleneglycol + NAD+ <=> 3,4-Dihydroxymandelaldehyde + NADH + H+ (R04880, EC 1.1.1.1). Catalysed by S-(hydroxymethyl)glutathione dehydrogenase / alcohol dehydrogenase: Y013_06250; alcohol dehydrogenase, propanol-preferring: Y013_11165, Y013_15285, Y013_26015.
* N-Methylhydantoin <=> N-Carbamoylsarcosine. ATP + N-Methylhydantoin + 2 H2O <=> ADP + Orthophosphate + N-Carbamoylsarcosine (R03187, EC 3.5.2.14). Catalysed by N-methylhydantoinase A: Y013_12420, Y013_25550; N-methylhydantoinase B: Y013_12415, Y013_25555.
* L-Glutamate 5-semialdehyde <=> L-Glutamate. L-Glutamate 5-semialdehyde + NAD+ + H2O <=> L-Glutamate + NADH + H+ (R00245, EC 1.2.1.88). Catalysed by 1-pyrroline-5-carboxylate dehydrogenase: Y013_25120; RHH-type transcriptional regulator, proline utilization regulon repressor / proline dehydrogenase / delta 1-pyrroline-5-carboxylate dehydrogenase: Y013_11400, Y013_15520.
* 3'-Phosphoadenylyl sulfate <=> Adenylyl sulfate. 3'-Phosphoadenylyl sulfate + H2O <=> Adenylyl sulfate + Orthophosphate (R00508, EC 3.1.3.7). Catalysed by 3'(2'), 5'-bisphosphate nucleotidase: Y013_24495; bifunctional oligoribonuclease and PAP phosphatase NrnA: Y013_01295.
* UDP-L-arabinose <=> UDP-L-arabinofuranose (R09009, EC 5.4.99.9). Catalysed by UDP-galactopyranose mutase: Y013_17410.
* sn-Glycerol 3-phosphate <=> Glycerol. sn-Glycerol 3-phosphate + H2O <=> Glycerol + Orthophosphate (R00841, EC 3.1.3.21). Catalysed by glycerol-1-phosphatase: Y013_04660.
* sn-Glycerol 3-phosphate <=> Glycerone phosphate. sn-Glycerol 3-phosphate + NAD+ <=> Glycerone phosphate + NADH + H+ (R00842, EC 1.1.1.94). Catalysed by glycerol-3-phosphate dehydrogenase (NAD(P)+): Y013_06635, Y013_13635.
* sn-Glycerol 3-phosphate <=> Glycerone phosphate. sn-Glycerol 3-phosphate + NADP+ <=> Glycerone phosphate + NADPH + H+ (R00844, EC 1.1.1.94). Catalysed by glycerol-3-phosphate dehydrogenase (NAD(P)+): Y013_06635, Y013_13635.
* sn-Glycerol 3-phosphate <=> Glycerol. ATP + Glycerol <=> ADP + sn-Glycerol 3-phosphate (R00847, EC 2.7.1.30). Catalysed by glycerol kinase: glpK (Y013_07905).
* sn-Glycerol 3-phosphate <=> Glycerone phosphate. sn-Glycerol 3-phosphate + FAD <=> Glycerone phosphate + FADH2 (R00848, EC 1.1.5.3). Catalysed by glycerol-3-phosphate dehydrogenase: Y013_07900.
* Ethanolamine <=> Acetaldehyde. Ethanolamine <=> Acetaldehyde + Ammonia (R00749, EC 4.3.1.7). Catalysed by ethanolamine ammonia-lyase large subunit: Y013_13290; ethanolamine ammonia-lyase small subunit: Y013_13285.
* CDP-diacylglycerol <=> Phosphatidylglycerophosphate. CDP-diacylglycerol + sn-Glycerol 3-phosphate <=> CMP + Phosphatidylglycerophosphate (R01801, EC 2.7.8.5). Catalysed by CDP-diacylglycerol---glycerol-3-phosphate 3-phosphatidyltransferase: Y013_01460.
* CDP-diacylglycerol + Phosphatidylglycerol <=> Cardiolipin. Phosphatidylglycerol + CDP-diacylglycerol <=> Cardiolipin + CMP (R02030, EC 2.7.8.41). Catalysed by cardiolipin synthase (CMP-forming): Y013_04540.
* D-Glucose 6-phosphate <=> D-Glucose. ATP + D-Glucose <=> ADP + D-Glucose 6-phosphate (R00299, EC 2.7.1.2). Catalysed by glucokinase: Y013_05890, Y013_11560.
* D-Glucose 6-phosphate <=> D-Fructose 6-phosphate (R00771, EC 5.3.1.9). Catalysed by glucose-6-phosphate isomerase: pgi.
* D-Glucose 6-phosphate <=> 1D-myo-Inositol 3-phosphate (R07324, EC 5.5.1.4). Catalysed by myo-inositol-1-phosphate synthase: Y013_16020.
* Glutathione <=> Cys-Gly. Glutathione + H2O <=> Cys-Gly + L-Glutamate (R00494, EC 3.4.19.13). Catalysed by gamma-glutamyltranspeptidase / glutathione hydrolase: Y013_08825, Y013_18100.
* Cys-Gly <=> Glycine + L-Cysteine. Cys-Gly + H2O <=> L-Cysteine + Glycine (R00899, EC 3.4.11.1, 3.4.11.2). Catalysed by leucyl aminopeptidase: Y013_06040; aminopeptidase N: Y013_00520, Y013_03955.
* Glutathione <=> (5-L-Glutamyl)-L-amino acid. Glutathione + L-Amino acid <=> Cys-Gly + (5-L-Glutamyl)-L-amino acid (R01262, EC 2.3.2.2). Catalysed by gamma-glutamyltranspeptidase / glutathione hydrolase: Y013_08825, Y013_18100.
* Glutathione <=> R-S-Glutathione. RX + Glutathione <=> Halide + R-S-Glutathione (R03522, EC 2.5.1.18). Catalysed by glutathione S-transferase: Y013_22635.
* R-S-Glutathione <=> R-S-Cysteinylglycine. R-S-Glutathione + H2O <=> R-S-Cysteinylglycine + L-Glutamate (R03916, EC 2.3.2.2). Catalysed by gamma-glutamyltranspeptidase / glutathione hydrolase: Y013_08825, Y013_18100.
* R-S-Cysteinylglycine <=> S-Substituted L-cysteine. R-S-Cysteinylglycine + H2O <=> S-Substituted L-cysteine + Glycine (R04951, EC 3.4.11.1, 3.4.11.2). Catalysed by leucyl aminopeptidase: Y013_06040; aminopeptidase N: Y013_00520, Y013_03955.
* Glutathione disulfide <=> Glutathione. Hydrogen peroxide + 2 Glutathione <=> Glutathione disulfide + 2 H2O (R00274, EC 1.11.1.9). Catalysed by glutathione peroxidase: Y013_19830.
* Nitroalkane <=> Nitrite. Ethylnitronate + Oxygen + Reduced FMN <=> Acetaldehyde + Nitrite + FMN + H2O (R00025, EC 1.13.12.16). Catalysed by nitronate monooxygenase: Y013_03210, Y013_06545, Y013_23910.
* Peptide <=> L-Proline. Peptide + H2O <=> L-Proline + Peptide (R00135, EC 3.4.11.5). Catalysed by proline iminopeptidase: Y013_06115, Y013_24955, Y013_26050.
* Formamide <=> Ammonia. Formamide + H2O <=> Formate + Ammonia (R00524, EC 3.5.1.49). Catalysed by formamidase: Y013_22020.
* L-Asparagine <=> L-Aspartate. ATP + L-Aspartate + L-Glutamine + H2O <=> AMP + Diphosphate + L-Asparagine + L-Glutamate (R00578, EC 6.3.5.4). Catalysed by asparagine synthase (glutamine-hydrolysing): Y013_05995.
* ITP <=> IMP. ITP + H2O <=> IMP + Diphosphate (R00720, EC 3.6.1.66). Catalysed by XTP/dITP diphosphohydrolase: Y013_00155; nucleoside triphosphate diphosphatase: Y013_21630.
* ITP <=> IDP. ATP + IDP <=> ADP + ITP (R00722, EC 2.7.4.6). Catalysed by nucleoside-diphosphate kinase: Y013_00785.
* Ethanol <=> Acetaldehyde. Ethanol + NADP+ <=> Acetaldehyde + NADPH + H+ (R00746, EC 1.1.1.2). Catalysed by alcohol dehydrogenase (NADP+): Y013_09745.
* Ethanol <=> Acetaldehyde. Ethanol + NAD+ <=> Acetaldehyde + NADH + H+ (R00754, EC 1.1.1.1). Catalysed by S-(hydroxymethyl)glutathione dehydrogenase / alcohol dehydrogenase: Y013_06250; alcohol dehydrogenase, propanol-preferring: Y013_11165, Y013_15285, Y013_26015.
* Mannitol <=> D-Fructose. Mannitol + NAD+ <=> D-Fructose + NADH + H+ (R00868, EC 1.1.1.67). Catalysed by mannitol 2-dehydrogenase: Y013_22150.
* D-Sorbitol <=> D-Fructose. D-Sorbitol + NAD+ <=> D-Fructose + NADH + H+ (R00875, EC 1.1.1.14). Catalysed by L-iditol 2-dehydrogenase: Y013_22145.
* Dolichyl phosphate D-mannose <=> GDP-mannose + Dolichyl phosphate. GDP-mannose + Dolichyl phosphate <=> GDP + Dolichyl phosphate D-mannose (R01009, EC 2.4.1.83). Catalysed by dolichol-phosphate mannosyltransferase: Y013_04220.
* D-Ribose <=> D-Ribose 5-phosphate. ATP + D-Ribose <=> ADP + D-Ribose 5-phosphate (R01051, EC 2.7.1.15). Catalysed by ribokinase: Y013_19595.
* Butanal <=> Butanoyl-CoA. Butanal + CoA + NAD+ <=> Butanoyl-CoA + NADH + H+ (R01172, EC 1.2.1.10). Catalysed by acetaldehyde dehydrogenase: Y013_12500, Y013_15610.
* O-Acetyl-L-homoserine <=> L-Homocysteine. O-Acetyl-L-homoserine + Hydrogen sulfide <=> L-Homocysteine + Acetate (R01287, EC 2.5.1.49). Catalysed by O-acetylhomoserine (thiol)-lyase: Y013_12300.
* Cob(I)alamin <=> Cobamide coenzyme. ATP + Cob(I)alamin <=> Triphosphate + Cobamide coenzyme (R01492, EC 2.5.1.17). Catalysed by cob(I)alamin adenosyltransferase: Y013_24635; cob(I)alamin adenosyltransferase: Y013_10525, Y013_14645.
* Deoxycytidine <=> dCMP. dCMP + H2O <=> Deoxycytidine + Orthophosphate (R01664, EC 3.1.3.5). Catalysed by 5'-nucleotidase: Y013_03635, Y013_17750; 5'-nucleotidase: Y013_03740; 5'/3'-nucleotidase: Y013_09680.
* Pyridoxal <=> Pyridoxamine. Pyridoxamine + H2O + Oxygen <=> Pyridoxal + Ammonia + Hydrogen peroxide (R01710, EC 1.4.3.5). Catalysed by pyridoxamine 5'-phosphate oxidase: Y013_20605, Y013_21510.
* Pyridoxal <=> Pyridoxine. Pyridoxine + Oxygen <=> Pyridoxal + Hydrogen peroxide (R01711, EC 1.4.3.5). Catalysed by pyridoxamine 5'-phosphate oxidase: Y013_20605, Y013_21510.
* (R)-S-Lactoylglutathione <=> (R)-Lactate. (R)-S-Lactoylglutathione + H2O <=> Glutathione + (R)-Lactate (R01736, EC 3.1.2.6). Catalysed by hydroxyacylglutathione hydrolase: Y013_02155.
* O-Acetyl-L-homoserine <=> L-Homoserine. Acetyl-CoA + L-Homoserine <=> CoA + O-Acetyl-L-homoserine (R01776, EC 2.3.1.31). Catalysed by homoserine O-acetyltransferase/O-succinyltransferase: Y013_08065, Y013_12760.
* Quinate <=> 3-Dehydroquinate. Quinate + NAD+ <=> 3-Dehydroquinate + NADH + H+ (R01872, EC 1.1.1.24). Catalysed by quinate/shikimate dehydrogenase (NAD+): Y013_09920, Y013_14040.
* O-Acetyl-L-homoserine <=> L-Homocysteine. O-Acetyl-L-homoserine + Thiosulfate + Thioredoxin + H+ <=> L-Homocysteine + Sulfite + Thioredoxin disulfide + Acetate (R02026). Catalysed by cystathionine gamma-synthase: Y013_21805; O-acetylhomoserine (thiol)-lyase: Y013_12300.
* Imidazole-4-acetaldehyde <=> Imidazole-4-acetate. Imidazole-4-acetaldehyde + NAD+ + H2O <=> Imidazole-4-acetate + NADH + H+ (R04065, EC 1.2.1.3). Catalysed by aldehyde dehydrogenase (NAD+): Y013_11580, Y013_23855, Y013_24210.
* Nicotinamide-beta-riboside <=> Nicotinamide. Nicotinamide-beta-riboside + Orthophosphate <=> Nicotinamide + alpha-D-Ribose 1-phosphate (R02294, EC 2.4.2.1). Catalysed by purine-nucleoside phosphorylase: Y013_07950.
* Nicotinamide-beta-riboside <=> Nicotinamide D-ribonucleotide. Nicotinamide D-ribonucleotide + H2O <=> Nicotinamide-beta-riboside + Orthophosphate (R02323, EC 3.1.3.5). Catalysed by 5'-nucleotidase: Y013_03635, Y013_17750; 5'-nucleotidase: Y013_03740; 5'/3'-nucleotidase: Y013_09680.
* Nicotinamide D-ribonucleotide <=> NAD+. NAD+ + H2O <=> AMP + Nicotinamide D-ribonucleotide (R00103, EC 3.6.1.22, 3.6.1.9). Catalysed by NAD+ diphosphatase: Y013_07340, Y013_12995; nucleoside triphosphate diphosphatase: Y013_21630.
* Nicotinamide D-ribonucleotide <=> NAD+. ATP + Nicotinamide D-ribonucleotide <=> Diphosphate + NAD+ (R00137, EC 2.7.7.1, 2.7.7.18). Catalysed by nicotinate-nucleotide adenylyltransferase: Y013_06605; HTH-type transcriptional regulator, transcriptional repressor of NAD biosynthesis genes: Y013_24055.
* Nicotinamide D-ribonucleotide <=> Nicotinate D-ribonucleotide. Nicotinamide D-ribonucleotide + H2O <=> Nicotinate D-ribonucleotide + Ammonia (R02322, EC 3.5.1.42). Catalysed by nicotinamide-nucleotide amidase: Y013_20665.
* Nicotinamide-beta-riboside <=> Nicotinamide D-ribonucleotide. ATP + Nicotinamide-beta-riboside <=> ADP + Nicotinamide D-ribonucleotide (R02324, EC 2.7.1.22). Catalysed by HTH-type transcriptional regulator, transcriptional repressor of NAD biosynthesis genes: Y013_24055.
* Deoxycytidine <=> Deoxyuridine. Deoxycytidine + H2O <=> Deoxyuridine + Ammonia (R02485, EC 3.5.4.5). Catalysed by cytidine deaminase: Y013_08005.
* Deoxyuridine <=> dUMP. dUMP + H2O <=> Deoxyuridine + Orthophosphate (R02102, EC 3.1.3.5). Catalysed by 5'-nucleotidase: Y013_03635, Y013_17750; 5'-nucleotidase: Y013_03740; 5'/3'-nucleotidase: Y013_09680.
* Deoxyuridine <=> Uracil. Deoxyuridine + Orthophosphate <=> Uracil + 2-Deoxy-D-ribose 1-phosphate (R02484, EC 2.4.2.4, 2.4.2.1). Catalysed by thymidine phosphorylase: Y013_08000; purine-nucleoside phosphorylase: Y013_07950.
* beta-D-Fructose 6-phosphate <=> alpha-D-Glucose 6-phosphate. alpha-D-Glucose 6-phosphate <=> beta-D-Fructose 6-phosphate (R02740, EC 5.3.1.9). Catalysed by glucose-6-phosphate isomerase: pgi.
* 2-Deoxy-D-ribose 5-phosphate <=> D-Glyceraldehyde 3-phosphate. 2-Deoxy-D-ribose 5-phosphate <=> D-Glyceraldehyde 3-phosphate + Acetaldehyde (R01066, EC 4.1.2.4). Catalysed by deoxyribose-phosphate aldolase: Y013_09545.
* 2-Deoxy-D-ribose 5-phosphate <=> Deoxyribose. 2-Deoxy-D-ribose 5-phosphate + ADP <=> Deoxyribose + ATP (R02750, EC 2.7.1.15). Catalysed by ribokinase: Y013_19595.
* 3-Oxoacyl-[acyl-carrier protein] <=> (3R)-3-Hydroxyacyl-[acyl-carrier protein]. (3R)-3-Hydroxyacyl-[acyl-carrier protein] + NADP+ <=> 3-Oxoacyl-[acyl-carrier protein] + NADPH + H+ (R02767, EC 1.1.1.100). Catalysed by 3-oxoacyl-[acyl-carrier protein] reductase: Y013_03795, fabG, Y013_13165, Y013_13325, Y013_15530, Y013_23365, Y013_25855, Y013_25865.
* UDP-N-acetylmuramoyl-L-alanine <=> UDP-N-acetylmuramoyl-L-alanyl-D-glutamate. ATP + UDP-N-acetylmuramoyl-L-alanine + D-Glutamate <=> ADP + Orthophosphate + UDP-N-acetylmuramoyl-L-alanyl-D-glutamate (R02783, EC 6.3.2.9). Catalysed by UDP-N-acetylmuramoylalanine--D-glutamate ligase: murD (Y013_05765).
* UDP-N-acetylmuramoyl-L-alanyl-gamma-D-glutamyl-L-lysine <=> UDPMurNAc(oyl-L-Ala-D-gamma-Glu-L-Lys-D-Ala-D-Ala). ATP + UDP-N-acetylmuramoyl-L-alanyl-gamma-D-glutamyl-L-lysine + D-Alanyl-D-alanine <=> ADP + Orthophosphate + UDPMurNAc(oyl-L-Ala-D-gamma-Glu-L-Lys-D-Ala-D-Ala) (R04573, EC 6.3.2.10). Catalysed by UDP-N-acetylmuramoyl-tripeptide--D-alanyl-D-alanine ligase: Y013_05775.
* UDPMurNAc(oyl-L-Ala-D-gamma-Glu-L-Lys-D-Ala-D-Ala) <=> MurAc(oyl-L-Ala-D-gamma-Glu-L-Lys-D-Ala-D-Ala)-diphospho-undecaprenol. UDPMurNAc(oyl-L-Ala-D-gamma-Glu-L-Lys-D-Ala-D-Ala) + di-trans,poly-cis-Undecaprenyl phosphate <=> UMP + MurAc(oyl-L-Ala-D-gamma-Glu-L-Lys-D-Ala-D-Ala)-diphospho-undecaprenol (R05629, EC 2.7.8.13). Catalysed by phospho-N-acetylmuramoyl-pentapeptide-transferase: Y013_05770.
* MurAc(oyl-L-Ala-D-gamma-Glu-L-Lys-D-Ala-D-Ala)-diphospho-undecaprenol <=> Undecaprenyl-diphospho-N-acetylmuramoyl-(N-acetylglucosamine)-L-alanyl-gamma-D-glutamyl-L-lysyl-D-alanyl-D-alanine. MurAc(oyl-L-Ala-D-gamma-Glu-L-Lys-D-Ala-D-Ala)-diphospho-undecaprenol + UDP-N-acetyl-alpha-D-glucosamine <=> Undecaprenyl-diphospho-N-acetylmuramoyl-(N-acetylglucosamine)-L-alanyl-gamma-D-glutamyl-L-lysyl-D-alanyl-D-alanine + UDP (R05662, EC 2.4.1.227). Catalysed by UDP-N-acetylglucosamine--N-acetylmuramyl-(pentapeptide) pyrophosphoryl-undecaprenol N-acetylglucosamine transferase: Y013_05755, Y013_10360, Y013_14480.
* Undecaprenyl-diphospho-N-acetylmuramoyl-(N-acetylglucosamine)-L-alanyl-gamma-D-glutamyl-L-lysyl-D-alanyl-D-alanine <=> Undecaprenyl-diphospho-N-acetylmuramoyl-(N-acetylglucosamine)-L-alanyl-D-isoglutaminyl-L-lysyl-D-alanyl-D-alanine. ATP + Undecaprenyl-diphospho-N-acetylmuramoyl-(N-acetylglucosamine)-L-alanyl-gamma-D-glutamyl-L-lysyl-D-alanyl-D-alanine + Ammonia <=> ADP + Orthophosphate + Undecaprenyl-diphospho-N-acetylmuramoyl-(N-acetylglucosamine)-L-alanyl-D-isoglutaminyl-L-lysyl-D-alanyl-D-alanine (R05030, EC 6.3.5.13). Catalysed by lipid II isoglutaminyl synthase (glutamine-hydrolysing): Y013_18305; lipid II isoglutaminyl synthase (glutamine-hydrolysing): Y013_18310.
* XTP <=> Xanthosine 5'-phosphate. XTP + H2O <=> Xanthosine 5'-phosphate + Diphosphate (R02720, EC 3.6.1.66). Catalysed by XTP/dITP diphosphohydrolase: Y013_00155.
* Pantetheine <=> Pantetheine 4'-phosphate. ATP + Pantetheine <=> ADP + Pantetheine 4'-phosphate (R02971, EC 2.7.1.33). Catalysed by type I pantothenate kinase: Y013_21860; type III pantothenate kinase: Y013_18735.
* 3-Mercaptolactate <=> Mercaptopyruvate. 3-Mercaptolactate + NAD+ <=> Mercaptopyruvate + NADH + H+ (R03104, EC 1.1.1.27). Catalysed by L-lactate dehydrogenase: Y013_01965.
* UDP-N-acetylmuramoyl-L-alanine <=> UDP-N-acetylmuramate. ATP + UDP-N-acetylmuramate + L-Alanine <=> ADP + Orthophosphate + UDP-N-acetylmuramoyl-L-alanine (R03193, EC 6.3.2.8). Catalysed by UDP-N-acetylmuramate--alanine ligase: Y013_05750.
* O-Acetyl-L-homoserine <=> L-Cystathionine. O-Acetyl-L-homoserine + L-Cysteine <=> L-Cystathionine + Acetate (R03217, EC 2.5.1.48). Catalysed by cystathionine gamma-synthase: Y013_21805.
* 4-Trimethylammoniobutanal <=> 4-Trimethylammoniobutanoate. 4-Trimethylammoniobutanal + NAD+ + H2O <=> 4-Trimethylammoniobutanoate + NADH + H+ (R03283, EC 1.2.1.3). Catalysed by aldehyde dehydrogenase (NAD+): Y013_11580, Y013_23855, Y013_24210.
* 3-Hydroxyphenylacetate <=> 3,4-Dihydroxyphenylacetate. 3-Hydroxyphenylacetate + Oxygen + NADH + H+ <=> 3,4-Dihydroxyphenylacetate + NAD+ + H2O (R03299, EC 1.14.14.9). Catalysed by 4-hydroxyphenylacetate 3-monooxygenase: Y013_12530, Y013_13560.
* 2-Carboxy-2,5-dihydro-5-oxofuran-2-acetate <=> 3-Carboxy-cis,cis-muconate (R03307, EC 5.5.1.2). Catalysed by 3-carboxy-cis,cis-muconate cycloisomerase: Y013_13390.
* 3-Carboxy-cis,cis-muconate <=> 3,4-Dihydroxybenzoate. 3,4-Dihydroxybenzoate + Oxygen <=> 3-Carboxy-cis,cis-muconate (R01631, EC 1.13.11.3). Catalysed by protocatechuate 3,4-dioxygenase, alpha subunit: Y013_00945; protocatechuate 3,4-dioxygenase, beta subunit: Y013_00950.
* 3-(2,3-Dihydroxyphenyl)propanoate <=> 2-Hydroxy-6-oxonona-2,4-diene-1,9-dioate. 3-(2,3-Dihydroxyphenyl)propanoate + Oxygen <=> 2-Hydroxy-6-oxonona-2,4-diene-1,9-dioate (R04376, EC 1.13.11.16). Catalysed by 2,3-dihydroxyphenylpropionate 1,2-dioxygenase: mhpB, Y013_22370.
* 2-Carboxy-2,5-dihydro-5-oxofuran-2-acetate <=> 2-Oxo-2,3-dihydrofuran-5-acetate. 2-Carboxy-2,5-dihydro-5-oxofuran-2-acetate <=> 2-Oxo-2,3-dihydrofuran-5-acetate + CO2 (R03470, EC 4.1.1.44). Catalysed by 4-carboxymuconolactone decarboxylase: Y013_21885; 3-oxoadipate enol-lactonase / 4-carboxymuconolactone decarboxylase: Y013_13395.
* 3'-AMP <=> Adenosine. 3'-AMP + H2O <=> Adenosine + Orthophosphate (R01562, EC 3.1.3.6). Catalysed by 5'/3'-nucleotidase: Y013_09680.
* 3'-UMP <=> Uridine. 3'-UMP + H2O <=> Uridine + Orthophosphate (R01877, EC 3.1.3.6). Catalysed by 5'/3'-nucleotidase: Y013_09680.
* Carbamate <=> Carbamoyl phosphate. ATP + Carbamate <=> ADP + Carbamoyl phosphate (R01395, EC 6.3.5.5). Catalysed by carbamoyl-phosphate synthase large subunit: Y013_02395; carbamoyl-phosphate synthase small subunit: Y013_02390.
* D-Allose 6-phosphate <=> D-Allulose 6-phosphate (R09030, EC 5.3.1.6). Catalysed by ribose 5-phosphate isomerase B: Y013_00540.
* L-Selenocysteine <=> L-Alanine + Hydrogen selenide. L-Selenocysteine + Reduced acceptor <=> Hydrogen selenide + L-Alanine + Acceptor (R03599, EC 4.4.1.16). Catalysed by cysteine desulfurase / selenocysteine lyase: Y013_02685, Y013_21545.
* Hydrogen selenide <=> Selenophosphoric acid. ATP + Hydrogen selenide + H2O <=> AMP + Selenophosphoric acid + Orthophosphate (R03595, EC 2.7.9.3). Catalysed by selenide, water dikinase: Y013_00390.
* Selenophosphoric acid <=> L-Selenocysteinyl-tRNA(Sec). L-Seryl-tRNA(Sec) + Selenophosphoric acid <=> L-Selenocysteinyl-tRNA(Sec) + Orthophosphate (R08219, EC 2.9.1.1). Catalysed by L-seryl-tRNA(Ser) seleniumtransferase: Y013_00400.
* Phylloquinone <=> Phylloquinol. Phylloquinone + NADH + H+ <=> Phylloquinol + NAD+ (R03816, EC 1.6.5.2). Catalysed by NAD(P)H dehydrogenase (quinone): Y013_03950, Y013_12410.
* Glutaminyl-tRNA <=> L-Glutamyl-tRNA(Gln). Glutaminyl-tRNA + L-Glutamate + Orthophosphate + ADP <=> L-Glutamyl-tRNA(Gln) + L-Glutamine + ATP + H2O (R03905, EC 6.3.5.7). Catalysed by aspartyl-tRNA(Asn)/glutamyl-tRNA(Gln) amidotransferase subunit A: Y013_06795, Y013_08600, Y013_17840, Y013_19060, Y013_25560; aspartyl-tRNA(Asn)/glutamyl-tRNA(Gln) amidotransferase subunit B: Y013_06765; aspartyl-tRNA(Asn)/glutamyl-tRNA(Gln) amidotransferase subunit C: Y013_06800.
* 3'-CMP <=> Cytidine. 3'-CMP + H2O <=> Cytidine + Orthophosphate (R02370, EC 3.1.3.6). Catalysed by 5'/3'-nucleotidase: Y013_09680.
* 2-Hydroxyglutarate <=> 2-Hydroxyglutaryl-CoA. Acetyl-CoA + 2-Hydroxyglutarate <=> Acetate + 2-Hydroxyglutaryl-CoA (R04000, EC 2.8.3.12). Catalysed by glutaconate CoA-transferase, subunit A: Y013_11870; glutaconate CoA-transferase, subunit B: Y013_11875.
* 3-Hydroxyisovaleryl-CoA <=> 3-Methylcrotonyl-CoA. 3-Hydroxyisovaleryl-CoA <=> 3-Methylcrotonyl-CoA + H2O (R04137, EC 4.2.1.17). Catalysed by enoyl-CoA hydratase: Y013_06925, Y013_24455; 3-hydroxyacyl-CoA dehydrogenase / enoyl-CoA hydratase / 3-hydroxybutyryl-CoA epimerase: Y013_18185.
* (2S,3S)-3-Hydroxy-2-methylbutanoyl-CoA <=> 2-Methylacetoacetyl-CoA. (2S,3S)-3-Hydroxy-2-methylbutanoyl-CoA + NAD+ <=> 2-Methylacetoacetyl-CoA + NADH + H+ (R04203, EC 1.1.1.35). Catalysed by 3-hydroxyacyl-CoA dehydrogenase / enoyl-CoA hydratase / 3-hydroxybutyryl-CoA epimerase: Y013_18185.
* (2S,3S)-3-Hydroxy-2-methylbutanoyl-CoA <=> 2-Methylbut-2-enoyl-CoA. (2S,3S)-3-Hydroxy-2-methylbutanoyl-CoA <=> 2-Methylbut-2-enoyl-CoA + H2O (R04204, EC 4.2.1.17). Catalysed by enoyl-CoA hydratase: Y013_06925, Y013_24455; 3-hydroxyacyl-CoA dehydrogenase / enoyl-CoA hydratase / 3-hydroxybutyryl-CoA epimerase: Y013_18185.
* 2-Methylbut-2-enoyl-CoA <=> (S)-2-Methylbutanoyl-CoA. (S)-2-Methylbutanoyl-CoA + Acceptor <=> 2-Methylbut-2-enoyl-CoA + Reduced acceptor (R03172, EC 1.3.8.5, 1.3.8.7). Catalysed by acyl-CoA dehydrogenase: Y013_03900, Y013_07275, Y013_08955, Y013_11905, Y013_11925, Y013_12395, Y013_12935, Y013_12940, Y013_13175, Y013_13440, Y013_16035, Y013_17320, Y013_20300; short-chain 2-methylacyl-CoA dehydrogenase: Y013_15655.
* Phenylpropanoate <=> cis-3-(Carboxy-ethyl)-3,5-cyclo-hexadiene-1,2-diol. Phenylpropanoate + Oxygen + NADH + H+ <=> cis-3-(Carboxy-ethyl)-3,5-cyclo-hexadiene-1,2-diol + NAD+ (R06782, EC 1.14.12.19). Catalysed by 3-phenylpropionate/trans-cinnamate dioxygenase ferredoxin reductase component: Y013_00525, Y013_18115; 3-phenylpropionate/trans-cinnamate dioxygenase ferredoxin component: Y013_18105.
* 5-Hydroxyindoleacetaldehyde <=> 5-Hydroxyindoleacetate. 5-Hydroxyindoleacetaldehyde + NAD+ + H2O <=> 5-Hydroxyindoleacetate + H+ + NADH (R04903, EC 1.2.1.3). Catalysed by aldehyde dehydrogenase (NAD+): Y013_11580, Y013_23855, Y013_24210.
* Se-Methyl-L-selenocysteine <=> Methaneselenol. Se-Methyl-L-selenocysteine + H2O <=> Pyruvate + Ammonia + Methaneselenol (R09366, EC 4.4.1.1). Catalysed by cystathionine gamma-lyase: Y013_06630.
* L-Selenocysteine <=> L-Selenocystathionine. O-Phosphorylhomoserine + L-Selenocysteine <=> L-Selenocystathionine + Orthophosphate (R04944, EC 2.5.1.48). Catalysed by cystathionine gamma-synthase: Y013_21805.
* L-Selenocystathionine <=> Selenohomocysteine. L-Selenocystathionine + H2O <=> Selenohomocysteine + Ammonia + Pyruvate (R04941, EC 4.4.1.13). Catalysed by cysteine-S-conjugate beta-lyase: Y013_11265, Y013_15385.
* Selenohomocysteine <=> L-Selenomethionine. Selenohomocysteine + 5-Methyltetrahydropteroyltri-L-glutamate <=> L-Selenomethionine + Tetrahydropteroyltri-L-glutamate (R09365, EC 2.1.1.13, 2.1.1.14). Catalysed by 5-methyltetrahydrofolate--homocysteine methyltransferase: Y013_04025; 5-methyltetrahydropteroyltriglutamate--homocysteine methyltransferase: Y013_09750, Y013_10435, Y013_14555.
* L-Selenomethionine <=> Methaneselenol. L-Selenomethionine + H2O <=> Methaneselenol + Ammonia + 2-Oxobutanoate (R04770, EC 4.4.1.1). Catalysed by cystathionine gamma-lyase: Y013_06630.
* L-Selenomethionine <=> Selenomethionyl-tRNA(Met). ATP + L-Selenomethionine + tRNA(Met) <=> AMP + Diphosphate + Selenomethionyl-tRNA(Met) (R04773, EC 6.1.1.10). Catalysed by methionyl-tRNA synthetase: Y013_21420.
* L-Selenocysteine <=> L-Selenocystathionine. O-Succinyl-L-homoserine + L-Selenocysteine <=> L-Selenocystathionine + Succinate (R04946, EC 2.5.1.48). Catalysed by cystathionine gamma-synthase: Y013_21805.
* Guanosine 3'-phosphate <=> Guanosine. Guanosine 3'-phosphate + H2O <=> Guanosine + Orthophosphate (R02148, EC 3.1.3.6). Catalysed by 5'/3'-nucleotidase: Y013_09680.
* trans-3-Chloroacrylic acid <=> trans-3-Chloroallyl aldehyde. trans-3-Chloroallyl aldehyde + H2O <=> trans-3-Chloroacrylic acid + 2 H+ (R05237, EC 1.2.1.3). Catalysed by aldehyde dehydrogenase (NAD+): Y013_11580, Y013_23855, Y013_24210.
* trans-3-Chloroallyl aldehyde <=> trans-3-Chloro-2-propene-1-ol. trans-3-Chloro-2-propene-1-ol + NAD+ <=> trans-3-Chloroallyl aldehyde + NADH + H+ (R05233, EC 1.1.1.1). Catalysed by S-(hydroxymethyl)glutathione dehydrogenase / alcohol dehydrogenase: Y013_06250; alcohol dehydrogenase, propanol-preferring: Y013_11165, Y013_15285, Y013_26015.
* cis-3-Chloroacrylic acid <=> cis-3-Chloroallyl aldehyde. cis-3-Chloroallyl aldehyde + H2O <=> cis-3-Chloroacrylic acid + 2 H+ (R05238, EC 1.2.1.3). Catalysed by aldehyde dehydrogenase (NAD+): Y013_11580, Y013_23855, Y013_24210.
* cis-3-Chloroallyl aldehyde <=> cis-3-Chloro-2-propene-1-ol. cis-3-Chloro-2-propene-1-ol + NAD+ <=> cis-3-Chloroallyl aldehyde + NADH + H+ (R05234, EC 1.1.1.1). Catalysed by S-(hydroxymethyl)glutathione dehydrogenase / alcohol dehydrogenase: Y013_06250; alcohol dehydrogenase, propanol-preferring: Y013_11165, Y013_15285, Y013_26015.
* Chloroacetic acid <=> Chloroacetaldehyde. Chloroacetaldehyde + NAD+ + H2O <=> Chloroacetic acid + NADH + H+ (R05286, EC 1.2.1.3). Catalysed by aldehyde dehydrogenase (NAD+): Y013_11580, Y013_23855, Y013_24210.
* Chloroacetic acid <=> Glycolate. Chloroacetic acid + H2O <=> Glycolate + Hydrochloric acid (R05287, EC 3.8.1.2, 3.8.1.3). Catalysed by 2-haloacid dehalogenase: Y013_10540, Y013_14660; haloacetate dehalogenase: Y013_03650.
* Adipate semialdehyde <=> Adipate. Adipate semialdehyde + NADP+ + H2O <=> Adipate + NADPH + H+ (R05099, EC 1.2.1.4). Catalysed by NADP-dependent aldehyde dehydrogenase: Y013_12795.
* Adipyl-CoA <=> 5-Carboxy-2-pentenoyl-CoA. Adipyl-CoA + FAD <=> 5-Carboxy-2-pentenoyl-CoA + FADH2 (R06943, EC 1.3.99.-). Catalysed by acyl-CoA dehydrogenase: Y013_15535.
* 2-Chloromaleylacetate <=> 2-Maleylacetate. 2-Chloromaleylacetate + NADH <=> 2-Maleylacetate + NAD+ + Cl- (R05355, EC 1.3.1.32). Catalysed by maleylacetate reductase: Y013_21430.
* 4-Chlorophenol <=> 4-Chlorocatechol. 4-Chlorophenol + Oxygen + NADPH + H+ <=> 4-Chlorocatechol + NADP+ + H2O (R05441, EC 1.14.13.20). Catalysed by 2,4-dichlorophenol 6-monooxygenase: Y013_12685.
* Cobalt-precorrin 3 <=> Cobalt-precorrin 4. Cobalt-precorrin 3 + S-Adenosyl-L-methionine <=> Cobalt-precorrin 4 + S-Adenosyl-L-homocysteine (R05809, EC 2.1.1.131). Catalysed by precorrin-2 C20-methyltransferase / precorrin-3B C17-methyltransferase: Y013_10505, Y013_14625.
* 2-Fluorobenzoate <=> 2-Fluorocyclohexadiene-cis,cis-1,2-diol-1-carboxylate. 2-Fluorobenzoate + NADH + H+ + Oxygen <=> 2-Fluorocyclohexadiene-cis,cis-1,2-diol-1-carboxylate + NAD+ (R08100, EC 1.14.12.10). Catalysed by benzoate/toluate 1,2-dioxygenase subunit alpha: Y013_13585; benzoate/toluate 1,2-dioxygenase subunit beta: Y013_13590; benzoate/toluate 1,2-dioxygenase reductase component: Y013_13595.
* 3-Fluorobenzoate <=> 5-Fluorocyclohexadiene-cis,cis-1,2-diol-1-carboxylate. 3-Fluorobenzoate + NADH + H+ + Oxygen <=> 5-Fluorocyclohexadiene-cis,cis-1,2-diol-1-carboxylate + NAD+ (R08109, EC 1.14.12.10). Catalysed by benzoate/toluate 1,2-dioxygenase subunit alpha: Y013_13585; benzoate/toluate 1,2-dioxygenase subunit beta: Y013_13590; benzoate/toluate 1,2-dioxygenase reductase component: Y013_13595.
* 5-Fluorocyclohexadiene-cis,cis-1,2-diol-1-carboxylate <=> 4-Fluorocatechol. 5-Fluorocyclohexadiene-cis,cis-1,2-diol-1-carboxylate + NAD+ <=> 4-Fluorocatechol + NADH + CO2 + H+ (R08112, EC 1.3.1.25). Catalysed by dihydroxycyclohexadiene carboxylate dehydrogenase: benD.
* 4-Fluorocatechol <=> 3-Fluoro-cis,cis-muconate. 4-Fluorocatechol + Oxygen <=> 3-Fluoro-cis,cis-muconate (R08115, EC 1.13.11.1). Catalysed by catechol 1,2-dioxygenase: Y013_13540.
* 3-Fluoro-cis,cis-muconate <=> 4-Fluoromuconolactone (R08116, EC 5.5.1.1). Catalysed by muconate cycloisomerase: Y013_13535.
* 4-Fluorobenzoate <=> 4-Fluorocyclohexadiene-cis,cis-1,2-diol-1-carboxylate. 4-Fluorobenzoate + NADH + H+ + Oxygen <=> 4-Fluorocyclohexadiene-cis,cis-1,2-diol-1-carboxylate + NAD+ (R08110, EC 1.14.12.10). Catalysed by benzoate/toluate 1,2-dioxygenase subunit alpha: Y013_13585; benzoate/toluate 1,2-dioxygenase subunit beta: Y013_13590; benzoate/toluate 1,2-dioxygenase reductase component: Y013_13595.
* 4-Fluorocyclohexadiene-cis,cis-1,2-diol-1-carboxylate <=> 4-Fluorocatechol. 4-Fluorocyclohexadiene-cis,cis-1,2-diol-1-carboxylate + NAD+ <=> 4-Fluorocatechol + NADH + CO2 + H+ (R08113, EC 1.3.1.25). Catalysed by dihydroxycyclohexadiene carboxylate dehydrogenase: benD.
* Linamarin <=> Acetone cyanohydrin. Linamarin + H2O <=> Acetone cyanohydrin + beta-D-Glucose (R10040, EC 3.2.1.21). Catalysed by beta-glucosidase: Y013_23530.
* Biotin sulfoxide <=> Biotin. Biotin sulfoxide + NADPH + H+ <=> Biotin + NADP+ + H2O (R10127, EC 1.-.-.-). Catalysed by biotin/methionine sulfoxide reductase: Y013_01960.
* Propan-2-ol <=> Acetone. Propan-2-ol + NAD+ <=> Acetone + NADH + H+ (R10703, EC 1.1.1.-). Catalysed by alcohol dehydrogenase: Y013_23525.
* (S)-2-Aminobutanoate <=> 2-Oxobutanoate. (S)-2-Aminobutanoate + 2-Oxoglutarate <=> 2-Oxobutanoate + L-Glutamate (R10991, EC 2.6.1.42). Catalysed by branched-chain amino acid aminotransferase: Y013_06030.
* (S)-2-Aminobutanoate <=> gamma-L-Glutamyl-L-2-aminobutyrate. ATP + L-Glutamate + (S)-2-Aminobutanoate <=> ADP + Orthophosphate + gamma-L-Glutamyl-L-2-aminobutyrate (R10993, EC 6.3.2.2). Catalysed by glutamate---cysteine ligase: Y013_21550.
* Triacylated phosphatidyl-myo-inositol tetramannoside <=> Triacylated phosphatidyl-myo-inositol pentamannoside. beta-D-Mannosylphosphodecaprenol + Triacylated phosphatidyl-myo-inositol tetramannoside <=> Decaprenol phosphate + Triacylated phosphatidyl-myo-inositol pentamannoside (R11997, EC 2.4.1.-). Catalysed by alpha-1,2-mannosyltransferase: pimE (Y013_22765).
* Bilirubin <=> Biliverdin. Bilirubin + Oxidised coenzyme F420-(gamma-Glu)n <=> Biliverdin + Reduced coenzyme F420-(gamma-Glu)n (R12481, EC 1.3.98.-). Catalysed by F420H(2)-dependent biliverdin reductase: Y013_09775.
* Daidzin <=> Daidzein. Daidzin + H2O <=> Daidzein + beta-D-Glucose (R13051, EC 3.2.1.21). Catalysed by beta-glucosidase: Y013_23530.

## Other genes on the map
* Y013_10750: steroid delta-isomerase [K01822; EC 5.3.3.1]
* Y013_14870: steroid delta-isomerase [K01822; EC 5.3.3.1]
* Y013_16310: steroid delta-isomerase [K01822; EC 5.3.3.1]
* Y013_19395: ketosteroid isomerase [K01822; EC 5.3.3.1]
* Y013_24590: F0F1 ATP synthase subunit A [K02108]
* Y013_24600: F0F1 ATP synthase subunit B [K02109]
* Y013_24595: F0F1 ATP synthase subunit C [K02110]
* Y013_24610: F0F1 ATP synthase subunit alpha [K02111; EC 7.1.2.2, 7.2.2.1]
* Y013_24620: ATP synthase subunit beta [K02112; EC 7.1.2.2, 7.2.2.1]
* Y013_24605: F0F1 ATP synthase subunit delta [K02113]
* Y013_24625: F0F1 ATP synthase subunit epsilon [K02114]
* Y013_24615: F0F1 ATP synthase subunit gamma [K02115]
* Y013_04375: cytochrome C oxidase subunit I [K02274; EC 7.1.1.9]
* Y013_06955: cytochrome C oxidase subunit I [K02274; EC 7.1.1.9]
* Y013_23435: cytochrome C oxidase subunit I [K02274; EC 7.1.1.9]
* Y013_05990: cytochrome C oxidase subunit II [K02275; EC 7.1.1.9]
* Y013_05955: cytochrome B [K02276; EC 7.1.1.9]
* Y013_17120: biphenyl 2,3-dioxygenase [K02638]
* Y013_05785: cell division protein FtsI [K03587; EC 3.4.16.4]
* Y013_13470: Rieske (2Fe-2S) protein [K03862; EC 1.14.13.82]
* Y013_13475: flavodoxin [K03863]
* Y013_04405: NADH dehydrogenase [K03885; EC 1.6.5.9]
* Y013_13455: pyridine nucleotide-disulfide oxidoreductase [K03885; EC 1.6.5.9]
* Y013_21410: dehydrogenase [K03885; EC 1.6.5.9]
* Y013_05960: cytochrome C [K03889; EC 7.1.1.8]
* Y013_05965: menaquinol-cytochrome C reductase iron-sulfur subunit [K03890; EC 7.1.1.8]
* Y013_05970: menaquinol-cytochrome C reductase cytochrome b subunit [K03891; EC 7.1.1.8]
* Y013_16680: penicillin-binding protein A [K05364]
* Y013_18665: D-alanyl-D-alanine carboxypeptidase [K07259; EC 3.4.16.4, 3.4.21.-]
* Y013_19550: lysine/ornithine N-monooxygenase [K10531; EC 1.14.13.195, 1.14.13.196]
* Y013_17535: membrane protein [K13686; EC 2.4.2.46]
* Y013_17430: membrane protein [K13687; EC 2.4.2.-]
* Y013_17590: mannosyltransferase [K14340; EC 2.4.1.-]
* Y013_00350: fatty acid desaturase [K22769; EC 1.14.19.-]
* Y013_07530: stearoyl-CoA 9-desaturase [K22769; EC 1.14.19.-]
* Y013_07535: fatty acid desaturase [K22769; EC 1.14.19.-]
* Y013_09825: fatty acid desaturase [K22769; EC 1.14.19.-]
* Y013_13945: fatty acid desaturase [K22769; EC 1.14.19.-]
* Y013_00345: ferredoxin reductase [K22770]
* Y013_07540: stearoyl-CoA 9-desaturase [K22770]
* Y013_09830: ferredoxin [K22770]
* Y013_13950: ferredoxin [K22770]
* Y013_05985: cytochrome C oxidase subunit IV [K27109; EC 7.1.1.9]
